Pathway: Degradation of aromatic compounds - Rhodococcus sp. NJ-530
KEGG pathway rhon01220
Organism: Rhodococcus sp. NJ-530 (Prokaryotes > Bacteria > Actinomycetota > Rhodococcus)
Projected from a reference pathway through KEGG orthologs, so not all of it need apply to this organism.
Only part of this genome's gene assignments is listed here.
Class: Pathway map

Microorganisms are known to be capable of degrading diverse chemical substances including man-made chemicals in the environment that are mostly aromatic compounds. This diagram illustrates combination patterns of reaction modules for biodegradation of aromatic compounds, consisting of three main types of ring dihydroxylation modules, followed by meta- or ortho-cleavage modules, together with an optional preprocessing module for converting methyl group to carboxyl group on the aromatic ring.

Catechol ortho-cleavage, catechol => 3-oxoadipate (module M00568, partly present):
1. Catechol => cis,cis-Muconate. Catechol + Oxygen <=> cis,cis-Muconate (R00817, EC 1.13.11.1). Catalysed by catechol 1,2-dioxygenase: catA (EHW12_26855).
2. cis,cis-Muconate => (S)-5-Oxo-2,5-dihydrofuran-2-acetate. Reaction R06989.
3. (S)-5-Oxo-2,5-dihydrofuran-2-acetate <=> 2-Oxo-2,3-dihydrofuran-5-acetate (R06990, EC 5.3.3.4). Catalysed by muconolactone D-isomerase: catC (EHW12_26845).
4. 2-Oxo-2,3-dihydrofuran-5-acetate => 3-Oxoadipate. 2-Oxo-2,3-dihydrofuran-5-acetate + H2O <=> 3-Oxoadipate (R02991, EC 3.1.1.24). Catalysed by 3-oxoadipate enol-lactonase / 4-carboxymuconolactone decarboxylase: pcaD (EHW12_26155).

Further reactions:
* 2-Hydroxymuconate semialdehyde => 2-Hydroxymuconate. 2-Hydroxymuconate semialdehyde + NAD+ + H2O <=> 2-Hydroxymuconate + NADH + H+ (R02762, EC 1.2.1.85). Catalysed by aminomuconate-semialdehyde/2-hydroxymuconate-6-semialdehyde dehydrogenase: EHW12_02420.
* 4-Hydroxy-2-oxopentanoate => Pyruvate + Acetaldehyde. Acetaldehyde + Pyruvate <=> 4-Hydroxy-2-oxopentanoate (R00750, EC 4.1.3.39). Catalysed by 4-hydroxy 2-oxovalerate aldolase: dmpG (EHW12_03855), dmpG (EHW12_28615).
* 2-Hydroxy-5-methyl-cis,cis-muconic semialdehyde => 2-Hydroxy-5-methyl-cis,cis-muconate. 2-Hydroxy-5-methyl-cis,cis-muconic semialdehyde + NAD+ + H2O <=> 2-Hydroxy-5-methyl-cis,cis-muconate + NADH + H+ (R05353, EC 1.2.1.85). Catalysed by aminomuconate-semialdehyde/2-hydroxymuconate-6-semialdehyde dehydrogenase: EHW12_02420.
* trans-Cinnamate => cis-3-(3-Carboxyethenyl)-3,5-cyclohexadiene-1,2-diol. trans-Cinnamate + Oxygen + NADH + H+ <=> cis-3-(3-Carboxyethenyl)-3,5-cyclohexadiene-1,2-diol + NAD+ (R06783, EC 1.14.12.19). Catalysed by 3-phenylpropionate/trans-cinnamate dioxygenase ferredoxin reductase component: EHW12_03895.
* trans-2,3-Dihydroxycinnamate => 2-Hydroxy-6-ketononatrienedioate. trans-2,3-Dihydroxycinnamate + Oxygen <=> 2-Hydroxy-6-ketononatrienedioate (R06788, EC 1.13.11.16). Catalysed by 2,3-dihydroxyphenylpropionate 1,2-dioxygenase: EHW12_01740.
* 2-Hydroxy-6-ketononatrienedioate => 2-Hydroxy-2,4-pentadienoate. 2-Hydroxy-6-ketononatrienedioate + H2O <=> 2-Hydroxy-2,4-pentadienoate + Fumarate (R06789, EC 3.7.1.14). Catalysed by 2-hydroxy-6-oxonona-2,4-dienedioate hydrolase: EHW12_01745.
* p-Tolualdehyde => Toluate. p-Tolualdehyde + NADP+ + H2O <=> Toluate + NADPH + H+ (R05289, EC 1.2.1.28). Catalysed by benzaldehyde dehydrogenase (NAD): EHW12_26835.
* 2-Methylbenzaldehyde => o-Toluate. 2-Methylbenzaldehyde + NADP+ + H2O <=> o-Toluate + NADPH + H+ (R05663, EC 1.2.1.28). Catalysed by benzaldehyde dehydrogenase (NAD): EHW12_26835.
* 3-Methylbenzaldehyde => m-Methylbenzoate. 3-Methylbenzaldehyde + NADP+ + H2O <=> m-Methylbenzoate + NADPH + H+ (R05664, EC 1.2.1.28). Catalysed by benzaldehyde dehydrogenase (NAD): EHW12_26835.
* Benzaldehyde => Benzoate. Benzaldehyde + NAD+ + H2O <=> Benzoate + NADH + H+ (R01419, EC 1.2.1.28). Catalysed by benzaldehyde dehydrogenase (NAD): EHW12_26835.
* Succinate + 2-Hydroxy-2,4-pentadienoate => 2-Hydroxy-6-oxonona-2,4-diene-1,9-dioate. 2-Hydroxy-2,4-pentadienoate + Succinate <=> 2-Hydroxy-6-oxonona-2,4-diene-1,9-dioate + H2O (R02603, EC 3.7.1.14). Catalysed by 2-hydroxy-6-oxonona-2,4-dienedioate hydrolase: EHW12_01745.
* 4-Methylcatechol => 3-Methyl-cis,cis-hexadienedioate. 4-Methylcatechol + Oxygen <=> 3-Methyl-cis,cis-hexadienedioate (R05299, EC 1.13.11.1). Catalysed by catechol 1,2-dioxygenase: catA.
* 3,4-Dihydroxybenzoate => 3-Carboxy-cis,cis-muconate. 3,4-Dihydroxybenzoate + Oxygen <=> 3-Carboxy-cis,cis-muconate (R01631, EC 1.13.11.3). Catalysed by protocatechuate 3,4-dioxygenase, alpha subunit: pcaG (EHW12_26145); protocatechuate 3,4-dioxygenase, beta subunit: pcaH (EHW12_26140).
* 3-Carboxy-cis,cis-muconate => 2-Carboxy-2,5-dihydro-5-oxofuran-2-acetate. 2-Carboxy-2,5-dihydro-5-oxofuran-2-acetate <=> 3-Carboxy-cis,cis-muconate (R03307, EC 5.5.1.2). Catalysed by 3-carboxy-cis,cis-muconate cycloisomerase: pcaB (EHW12_26150).
* 2-Carboxy-2,5-dihydro-5-oxofuran-2-acetate => 2-Oxo-2,3-dihydrofuran-5-acetate. 2-Carboxy-2,5-dihydro-5-oxofuran-2-acetate <=> 2-Oxo-2,3-dihydrofuran-5-acetate + CO2 (R03470, EC 4.1.1.44). Catalysed by 3-oxoadipate enol-lactonase / 4-carboxymuconolactone decarboxylase: pcaD.
* 3-Hydroxybenzaldehyde => 3-Hydroxybenzoate. 3-Hydroxybenzaldehyde + NAD+ + H2O <=> 3-Hydroxybenzoate + NADH + H+ (R07667, EC 1.2.1.28). Catalysed by benzaldehyde dehydrogenase (NAD): EHW12_26835.
* 3-(2,3-Dihydroxyphenyl)propanoate => 2-Hydroxy-6-oxonona-2,4-diene-1,9-dioate. 3-(2,3-Dihydroxyphenyl)propanoate + Oxygen <=> 2-Hydroxy-6-oxonona-2,4-diene-1,9-dioate (R04376, EC 1.13.11.16). Catalysed by 2,3-dihydroxyphenylpropionate 1,2-dioxygenase: EHW12_01740.
* Phenylpropanoate => cis-3-(Carboxy-ethyl)-3,5-cyclo-hexadiene-1,2-diol. Phenylpropanoate + Oxygen + NADH + H+ <=> cis-3-(Carboxy-ethyl)-3,5-cyclo-hexadiene-1,2-diol + NAD+ (R06782, EC 1.14.12.19). Catalysed by 3-phenylpropionate/trans-cinnamate dioxygenase ferredoxin reductase component: EHW12_03895.
